Transport, extracellular in an organism or community that the file does not name
Subsystem of SRR9220115.asm1 (Gibbons-Lab/2021_microbiome_course_data), a genome-scale metabolic model of an organism or community that the file does not name. It holds 64 reactions and 78 genes.
The model file names no subsystems; reactions are grouped by the subsystem or pathway that their identifiers have in BiGG, VMH, KEGG or MetaCyc, so a group may be only a fragment of its pathway.

1. 4 aminobutyrate reversible transport in via proton symport
   4-Aminobutanoate [extracellular space] + H+ [extracellular space] -> 4-Aminobutanoate [cytosol] + H+ [cytosol]
   Genes: k141_34_6

2. Acetaldehyde reversible transport
   Acetaldehyde [extracellular space] <-> Acetaldehyde [cytosol]
   Genes: none (spontaneous)

3. N-acetyl-D-mannosamine transport via PTS
   N-Acetyl-D-mannosamine [extracellular space] + Phosphoenolpyruvate [cytosol] -> N-Acetyl-D-mannosamine 6-phosphate [cytosol] + Pyruvate [cytosol]
   Genes: k141_243_76 or k141_272_14

4. Acetate transporter
   Acetate [extracellular space] -> Acetate [cytosol]
   Genes: k141_300_104

5. 2 oxoglutarate reversible transport via symport
   2-Oxoglutarate [extracellular space] + H+ [extracellular space] -> 2-Oxoglutarate [cytosol] + H+ [cytosol]
   Genes: k141_269_68 or k141_63_11

6. L alanine reversible transport via proton symport
   L-Alanine [extracellular space] + H+ [extracellular space] -> L-Alanine [cytosol] + H+ [cytosol]
   Genes: k141_143_3 or k141_214_24 or k141_23_12

7. Alanine-Sodium symporter
   L-Alanine [extracellular space] + Sodium [extracellular space] -> L-Alanine [cytosol] + Sodium [cytosol]
   Genes: k141_143_3 or k141_23_12 or k141_262_31

8. L arganine reversible transport via proton symport
   L-Arginine [extracellular space] + H+ [extracellular space] -> L-Arginine [cytosol] + H+ [cytosol]
   Genes: k141_131_7 or k141_214_24 or k141_262_31

9. ARGtiDF
   L-Arginine [extracellular space] <-> L-Arginine [cytosol]
   Genes: k141_262_31

10. Benzoate transport (diffusion)
   Benzoate [extracellular space] <-> Benzoate [cytosol]
   Genes: none (spontaneous)

11. Choline transport via proton symport
   Choline [extracellular space] + H+ [extracellular space] -> Choline [cytosol] + H+ [cytosol]
   Genes: k141_203_2 or k141_63_109

12. CO2 transporter via diffusion
   CO2 [extracellular space] <-> CO2 [cytosol]
   Genes: k141_159_1 (can also be spontaneous)

13. L cysteine reversible transport via proton symport
   L-Cysteine [extracellular space] + H+ [extracellular space] -> L-Cysteine [cytosol] + H+ [cytosol]
   Genes: k141_63_38

14. Cytidine transport in via sodium symport
   Cytidine [extracellular space] + Sodium [extracellular space] -> Cytidine [cytosol] + Sodium [cytosol]
   Genes: k141_137_18 or k141_218_26

15. Deoxyadenosine transport in via proton symport
   Deoxyadenosine [extracellular space] + H+ [extracellular space] -> Deoxyadenosine [cytosol] + H+ [cytosol]
   Genes: k141_137_18 or k141_218_26

16. Deoxycytidine transport in via proton symport
   Deoxycytidine [extracellular space] + H+ [extracellular space] -> Deoxycytidine [cytosol] + H+ [cytosol]
   Genes: k141_137_18 or k141_214_29 or k141_218_26

17. Deoxyguanosine transport in via proton symport
   Deoxyguanosine [extracellular space] + H+ [extracellular space] -> Deoxyguanosine [cytosol] + H+ [cytosol]
   Genes: k141_137_18

18. Deoxyinosine transport in via proton symport
   Deoxyinosine [extracellular space] + H+ [extracellular space] -> Deoxyinosine [cytosol] + H+ [cytosol]
   Genes: k141_137_18

19. Deoxyribose transport via ABC system
   ATP [cytosol] + Deoxyribose [extracellular space] + H2O [cytosol] -> ADP [cytosol] + Deoxyribose [cytosol] + H+ [cytosol] + Phosphate [cytosol]
   Genes: k141_56_2 and k141_56_3 and k141_56_4 and k141_56_5

20. Deoxyuridine transport in via proton symport
   Deoxyuridine [extracellular space] + H+ [extracellular space] -> Deoxyuridine [cytosol] + H+ [cytosol]
   Genes: k141_137_18 or k141_218_26

21. D lactate transport via proton symport
   H+ [extracellular space] + D-Lactate [extracellular space] -> H+ [cytosol] + D-Lactate [cytosol]
   Genes: k141_60_40

22. Ethanolamine transport via diffusion  extracellular
   Ethanolamine [extracellular space] <-> Ethanolamine [cytosol]
   Genes: k141_272_40

23. Iron  II  transport
   Fe2+ [extracellular space] -> Fe2+ [cytosol]
   Genes: k141_101_16 or k141_150_68 or k141_67_50 or k141_98_12

24. Formate transport via diffusion
   Formate [cytosol] -> Formate [extracellular space]
   Genes: k141_35_5

25. Fructose transport via PEP:Pyr PTS (f6p generating)
   D-Fructose [extracellular space] + Phosphoenolpyruvate [cytosol] -> D-Fructose 6-phosphate [cytosol] + Pyruvate [cytosol]
   Genes: k141_218_23 or (k141_101_54 and k141_101_55) or (k141_220_36 and k141_63_128) or (k141_156_37 and k141_156_38 and k141_156_39) or (k141_156_37 and k141_218_23 and k141_220_38) or (k141_156_38 and k141_156_39 and k141_19_2 and k141_220_35) or (k141_19_3 and k141_220_36 and k141_63_126 and k141_63_128)

26. Fumarate transport via proton symport (2 H)
   Fumarate [extracellular space] + 2 H+ [extracellular space] -> Fumarate [cytosol] + 2 H+ [cytosol]
   Genes: k141_291_8

27. D-glucose transport in via proton symport
   D-Glucose [extracellular space] + H+ [extracellular space] -> D-Glucose [cytosol] + H+ [cytosol]
   Genes: k141_245_37 or k141_261_75

28. L glutamine reversible transport via proton symport
   L-Glutamine [extracellular space] + H+ [extracellular space] -> L-Glutamine [cytosol] + H+ [cytosol]
   Genes: k141_214_24

29. Glyceraldehyde facilitated diffusion
   D-Glyceraldehyde [extracellular space] <-> D-Glyceraldehyde [cytosol]
   Genes: k141_101_29 or k141_159_1

30. Glycolate transport via proton symport, reversible
   Glycolate [extracellular space] + H+ [extracellular space] -> Glycolate [cytosol] + H+ [cytosol]
   Genes: k141_250_2 or k141_60_40

31. Glycerol transport via channel
   Glycerol [cytosol] <-> Glycerol [extracellular space]
   Genes: k141_101_29 or k141_159_1

32. Glycine reversible transport via proton symport
   Glycine [extracellular space] + H+ [extracellular space] -> Glycine [cytosol] + H+ [cytosol]
   Genes: k141_143_3 or k141_214_24 or k141_23_12 or k141_67_31

33. Glycine transport via sodium symport
   Glycine [extracellular space] + Sodium [extracellular space] -> Glycine [cytosol] + Sodium [cytosol]
   Genes: k141_143_3

34. Guanine transport
   Guanine [extracellular space] <-> Guanine [cytosol]
   Genes: k141_267_7

35. Guanine reversible transport via proton symport
   Guanine [extracellular space] + H+ [extracellular space] -> Guanine [cytosol] + H+ [cytosol]
   Genes: k141_245_19 or k141_24_33

36. H2O transport via diffusion
   H2O [extracellular space] <-> H2O [cytosol]
   Genes: k141_101_29 or k141_159_1 or k141_245_37 (can also be spontaneous)

37. Hypoxanthine reversible transport via proton symport
   H+ [extracellular space] + Hypoxanthine [extracellular space] -> H+ [cytosol] + Hypoxanthine [cytosol]
   Genes: k141_245_19 or k141_24_33

38. L lysine reversible transport via proton symport
   H+ [extracellular space] + L-Lysine [extracellular space] -> H+ [cytosol] + L-Lysine [cytosol]
   Genes: k141_214_24

39. LYStiDF
   L-Lysine [extracellular space] <-> L-Lysine [cytosol]
   Genes: k141_214_24 or k141_262_31

40. L lactate reversible transport via proton symport
   H+ [extracellular space] + L-Lactate [extracellular space] -> H+ [cytosol] + L-Lactate [cytosol]
   Genes: k141_250_2 or k141_60_40 or k141_70_19

41. Maltotetraose transport via ABC system, EC 3.6.3
   ATP [cytosol] + H2O [cytosol] + Maltotetraose [extracellular space] -> ADP [cytosol] + H+ [cytosol] + Maltotetraose [cytosol] + Phosphate [cytosol]
   Genes: k141_248_10 and k141_248_8 and k141_248_9

42. Maltose transport in via proton symport
   H+ [extracellular space] + Maltose [extracellular space] -> H+ [cytosol] + Maltose [cytosol]
   Genes: k141_300_66

43. Malate transport via proton symport (2 H)
   2 H+ [extracellular space] + L-Malate [extracellular space] -> 2 H+ [cytosol] + L-Malate [cytosol]
   Genes: k141_291_8

44. D mannose transport in via proton symport
   H+ [extracellular space] + D-Mannose [extracellular space] -> H+ [cytosol] + D-Mannose [cytosol]
   Genes: k141_156_30 or k141_300_66

45. Sodium transport (uniport)
   Sodium [extracellular space] -> Sodium [cytosol]
   Genes: k141_245_37 or k141_31_138

46. Sodium proton antiporter  HNA is 11
   H+ [extracellular space] + Sodium [cytosol] -> H+ [cytosol] + Sodium [extracellular space]
   Genes: k141_267_2 or k141_300_95 or k141_31_138 or k141_99_1 or k141_99_29

47. Ammonia reversible transport
   Ammonium [extracellular space] <-> Ammonium [cytosol]
   Genes: k141_101_29 or k141_249_10

48. Nmntp
   H+ [extracellular space] + NMN [extracellular space] -> H+ [cytosol] + NMN [cytosol]
   Genes: k141_191_131

49. Phosphate reversible transport via symport
   H+ [extracellular space] + Phosphate [extracellular space] -> H+ [cytosol] + Phosphate [cytosol]
   Genes: k141_34_118 or k141_78_2

50. Pantothenate reversible transport via proton symport
   H+ [extracellular space] + (R)-Pantothenate [extracellular space] -> H+ [cytosol] + (R)-Pantothenate [cytosol]
   Genes: k141_31_137

51. L proline reversible transport via proton symport
   H+ [extracellular space] + L-Proline [extracellular space] -> H+ [cytosol] + L-Proline [cytosol]
   Genes: k141_107_9 or k141_224_21 or k141_229_118 or k141_240_14 or k141_269_68 or k141_31_90

52. Na+/Proline-L symporter
   Sodium [extracellular space] + L-Proline [extracellular space] -> Sodium [cytosol] + L-Proline [cytosol]
   Genes: k141_229_118

53. Pyruvate transport in via proton symport
   H+ [extracellular space] + Pyruvate [extracellular space] -> H+ [cytosol] + Pyruvate [cytosol]
   Genes: k141_224_21

54. Spermidine transport in via proton antiport
   H+ [extracellular space] + Spermidine [cytosol] -> H+ [cytosol] + Spermidine [extracellular space]
   Genes: k141_283_40

55. Succinate transport via proton symport
   H+ [extracellular space] + Succinate [extracellular space] -> H+ [cytosol] + Succinate [cytosol]
   Genes: k141_291_8 or k141_31_63 or k141_63_11

56. Thymidine transport in via sodium symport
   Sodium [extracellular space] + Thymidine [extracellular space] -> Sodium [cytosol] + Thymidine [cytosol]
   Genes: k141_137_18 or k141_218_26

57. Thymine reversible transport via facilated diffusion
   Thymine [extracellular space] <-> Thymine [cytosol]
   Genes: k141_267_7

58. Uracil transport via facilated diffusion
   Uracil [extracellular space] <-> Uracil [cytosol]
   Genes: k141_267_7 or k141_96_40

59. Urea transport via facilitate diffusion
   Urea [extracellular space] <-> Urea [cytosol]
   Genes: k141_101_29 or k141_159_1 or k141_245_37

60. Uridine transport in via proton symport
   H+ [extracellular space] + Uridine [extracellular space] -> H+ [cytosol] + Uridine [cytosol]
   Genes: k141_137_18 or k141_214_29 or k141_218_26

61. D xylose reversible transport
   D-Xylose [extracellular space] <-> D-Xylose [cytosol]
   Genes: k141_245_2 or (k141_19_4 and k141_63_126 and k141_63_128)

62. Ornithine transport via diffusion
   Ornithine [extracellular space] <-> Ornithine [cytosol]
   Genes: k141_262_31

63. Putrescine/ornithine antiporter
   Ornithine [cytosol] + Putrescine [extracellular space] <-> Ornithine [extracellular space] + Putrescine [cytosol]
   Genes: k141_260_43

64. Orntithine reversible transport in via proton symport
   H+ [extracellular space] + Ornithine [extracellular space] -> H+ [cytosol] + Ornithine [cytosol]
   Genes: k141_214_24